One subsystem of 218496.4 (emmamglass/reconstructor), a genome-scale metabolic model of Tropheryma whipplei TW08/27: 4 reactions and 3 genes.
The model file names no subsystems; reactions are grouped by the subsystem or pathway that their identifiers have in BiGG, VMH, KEGG or MetaCyc, so a group may be only a fragment of its pathway.
Identifiers like mick:B1A86_00005805 are KEGG genes, often of other species, which seem to stand in for this genome's matching genes.

- Maltose <-> D-Glucose + Amylose in the cytosol. Glycoside Hydrolase Family 77 Protein, Located In Cytosol (EC 2.4.1.25), encoded by mick:B1A86_00005805.
- Glucose-1-phosphate + Amylose <-> Starch + Phosphate in the cytosol. 1,4-alpha-D-Glucan:orthophosphate alpha-D-glucosyltransferase (EC 2.4.1.1), encoded by mick:B1A86_00005805.
- UDP -> UDP-glucose in the cytosol. UDP-glucose:glycogen 4-alpha-D-glucosyltransferase (EC 2.4.1.11, 2.4.1.12, 2.4.1.168), encoded by meta:Y590_12905 or oek:FFI11_018815.
- H2O <-> Dextrin in the cytosol. 1,4-alpha-D-Glucan glucanohydrolase (EC 3.2.1.1), no gene assigned.

Subsystem: Starch and sucrose metabolism